Citrate cycle (TCA cycle) in Bacillus thuringiensis
Subsystem of 1428.0 (lanl/friendlyNets), a genome-scale metabolic model of Bacillus thuringiensis. It holds 13 reactions and 13 genes.
The model file names no subsystems; reactions are grouped by the subsystem or pathway that their identifiers have in BiGG, VMH, KEGG or MetaCyc, so a group may be only a fragment of its pathway.

- ATP + Pyruvate + H2CO3 → ADP + Phosphate + Oxaloacetate + H+ in the cytosol. Pyruvate:carbon-dioxide ligase (ADP-forming) (EC 6.4.1.1), encoded by WP_000164052.1.
- NAD + L-Malate ⇌ NADH + Oxaloacetate + H+ in the cytosol. (S)-malate:NAD+ oxidoreductase (EC 1.1.1.299, 1.1.1.37), encoded by WP_000153232.1.
- H2O + Acetyl-CoA + Oxaloacetate → CoA + H+ + Citrate in the cytosol. acetyl-CoA:oxaloacetate C-acetyltransferase (thioester-hydrolysing) (EC 2.3.3.1, 2.3.3.16, 2.3.3.3), encoded by WP_000503651.1.
- Citrate ⇌ H2O + cis-Aconitate in the cytosol. citrate hydro-lyase (cis-aconitate-forming) (EC 4.2.1.3, 4.2.1.4), encoded by WP_000238552.1.
- Isocitrate ⇌ cis-Aconitate + H2O in the cytosol. isocitrate hydro-lyase (cis-aconitate-forming) (EC 4.2.1.3), encoded by WP_000238552.1.
- ATP + CoA + Succinate → ADP + Phosphate + Succinyl-CoA in the cytosol. Succinate:CoA ligase (ADP-forming) (EC 6.2.1.5), encoded by WP_000115178.1 and WP_130055202.1.
- Succinyl-CoA + Dihydrolipoamide ⇌ CoA + S-Succinyldihydrolipoamide in the cytosol. succinyl-CoA:enzyme N6-(dihydrolipoyl)lysine S-succinyltransferase (EC 2.3.1.61), encoded by WP_000569920.1.
- 3-Carboxy-1-hydroxypropyl-ThPP + Lipoamide ⇌ S-Succinyldihydrolipoamide + TPP in the cytosol. 3-Carboxy-1-hydroxypropyl-ThPP:lipoamde (EC 1.2.4.2), encoded by WP_000197141.1.
- 2-Oxoglutarate + TPP + H+ → CO2 + 3-Carboxy-1-hydroxypropyl-ThPP in the cytosol. 2-Oxoglutarate:Thiamin diphosphate 2-oxidoreductase(decarboxylating (EC 1.2.4.2), encoded by WP_000197141.1.
- L-Malate ⇌ H2O + Fumarate in the cytosol. (S)-malate hydro-lyase (fumarate-forming) (EC 4.2.1.2), encoded by WP_000413535.1 or WP_000456612.1.
- NADP + Isocitrate ⇌ NADPH + H+ + Oxalosuccinate in the cytosol. Isocitrate:NADP+ oxidoreductase (decarboxylating) (EC 1.1.1.42), encoded by WP_000206893.1.
- Oxalosuccinate + H+ → 2-Oxoglutarate + CO2 in the cytosol. oxalosuccinate carboxy-lyase (2-oxoglutarate-forming) (EC 1.1.1.42, 4.1.1.-), encoded by WP_000206893.1.
- CoA + 2-Oxoglutarate + 2 Oxidizedferredoxin → CO2 + H+ + Succinyl-CoA + 2 Reducedferredoxin in the cytosol. 2-oxoglutarate:ferredoxin oxidoreductase (decarboxylating) (EC 1.2.7.3), encoded by WP_000190155.1 or WP_000625417.1 or WP_000625417.1.

Genes: WP_000206893.1, WP_000197141.1, WP_000164052.1, WP_000569920.1, WP_000153232.1, WP_000115178.1, WP_130055202.1, WP_000413535.1, WP_000456612.1, WP_000238552.1, WP_000503651.1, WP_000190155.1, WP_000625417.1